Aminoacyl-tRNA biosynthesis in Solibacillus silvestris (strain StLB046)
Subsystem of Path2Models BMID000000142344, a genome-scale metabolic model of Solibacillus silvestris (strain StLB046). It holds 24 reactions and 26 genes.
The model assigns no subsystems; reactions are grouped by the KEGG pathway of their KEGG reaction, so a group may be only a fragment of its pathway. Arrows are two-way because the pipeline did not curate directions.

1. 10-Formyltetrahydrofolate:L-methionyl-tRNA N-formyltransferase (MNXR55425_i), EC 2.1.2.9
   (6S)-5,6,7,8-tetrahydrofolate + N-formylmethionyl-tRNA(fMet) <-> 10-formyltetrahydrofolate(2-) + Met-tRNA(Met)  (intracellular)
   Genes: SSIL_3053

2. L-Methionine:tRNAMet ligase (AMP-forming) (MNXR48613_i), EC 6.1.1.10
   H(+) + diphosphate(3-) + AMP + Met-tRNA(Met) <-> ATP + L-methionine zwitterion + tRNA(Met)  (intracellular)
   Genes: SSIL_0044

3. L-Cysteine:tRNA(Cys) ligase (AMP-forming) (MNXR55176_i), EC 6.1.1.16
   H(+) + ATP + L-cysteine zwitterion + tRNA(Cys) <-> diphosphate(3-) + AMP + L-cysteinyl-tRNA(Cys)  (intracellular)
   Genes: SSIL_0192

4. L-Isoleucine:tRNA(Ile) ligase (AMP-forming) (MNXR48610_i), EC 6.1.1.5
   H(+) + diphosphate(3-) + AMP + L-isoleucyl-tRNA(Ile) <-> L-isoleucine zwitterion + ATP + tRNA(Ile)  (intracellular)
   Genes: SSIL_3083

5. L-Asparagine:tRNA(Asn) ligase (AMP-forming) (MNXR48605_i), EC 6.1.1.22
   H(+) + diphosphate(3-) + AMP + Asn-tRNA(Asn) <-> L-asparagine zwitterion + ATP + tRNA(Asn)  (intracellular)
   Genes: SSIL_2686

6. L-Histidine:tRNA(His) ligase (AMP-forming) (MNXR48609_i), EC 6.1.1.21
   H(+) + diphosphate(3-) + AMP + L-histidyl-tRNA(His) <-> L-histidine zwitterion + ATP + tRNA(His)  (intracellular)
   Genes: SSIL_0969 or SSIL_1598

7. L-Phenylalanine:tRNA(Ala) ligase (AMP-forming) (MNXR48614_i), EC 6.1.1.20
   H(+) + diphosphate(3-) + AMP + L-phenylalanyl-tRNA(Phe) <-> ATP + tRNA(Phe) + L-phenylalanine  (intracellular)
   Genes: SSIL_1229 or SSIL_1230

8. L-Arginine:tRNA(Arg) ligase (AMP-forming) (MNXR48603_i), EC 6.1.1.19
   2 H(+) + diphosphate(3-) + AMP + Arg-tRNA(Arg) <-> ATP + L-argininium(1+) + tRNA(Arg)  (intracellular)
   Genes: SSIL_2615 or SSIL_3414

9. glycine:tRNA(Gly) ligase (AMP-forming) (MNXR48608_i), EC 6.1.1.14
   H(+) + diphosphate(3-) + AMP + glycyl-tRNA(Gly) <-> glycine + ATP + tRNA(Gly)  (intracellular)
   Genes: SSIL_2859

10. L-Aspartate:tRNA(Asp) ligase (AMP-forming) (MNXR55086_i), EC 6.1.1.12, 6.1.1.23
   ATP + L-aspartate(1-) + tRNA(Asp) <-> diphosphate(3-) + AMP + L-aspartyl-tRNA(Asn)  (intracellular)
   Genes: SSIL_1599

11. Asp-tRNA(Asn):L-glutamine amido-ligase (ADP-forming) (MNXR36000_i), EC 6.3.5.6
   H2O + ATP + L-glutamine zwitterion + L-aspartyl-tRNA(Asn) <-> 2 H(+) + ADP + L-glutamate + Asn-tRNA(Asn) + phosphate  (intracellular)
   Genes: SSIL_0496 or SSIL_0497 or SSIL_0498

12. Glu-tRNA(Gln):L-glutamine amido-ligase(ADP-forming) (MNXR59559_i), EC 6.3.5.7
   H2O + ATP + L-glutamine zwitterion + L-glutamyl-tRNA(Glu) <-> 2 H(+) + ADP + L-glutamate + Gln-tRNA(Gln) + phosphate  (intracellular)
   Genes: SSIL_0496 or SSIL_0497 or SSIL_0498

13. L-Glutamate:tRNA(Gln) ligase (AMP-forming) (MNXR59509_i), EC 6.1.1.24
   H(+) + ATP + tRNA(Gln) + L-glutamate <-> diphosphate(3-) + AMP + L-glutamyl-tRNA(Glu)  (intracellular)
   Genes: SSIL_0191

14. L-glutamate:tRNA(Glu) ligase (AMP-forming) (MNXR48752_i), EC 6.1.1.17, 6.1.1.24
   ATP + L-glutamate + tRNA(Glu) <-> diphosphate(3-) + AMP + L-glutamyl-tRNA(Glu)  (intracellular)
   Genes: SSIL_0191

15. L-Serine:tRNA(Ser) ligase (AMP-forming) (MNXR48615_i), EC 6.1.1.11
   H(+) + diphosphate(3-) + AMP + L-seryl-tRNA(Ser) <-> ATP + L-serine + tRNA(Ser)  (intracellular)
   Genes: SSIL_0093

16. L-serine:tRNASec ligase (AMP-forming) (MNXR60695_i), EC 6.1.1.11
   H(+) + ATP + L-serine + tRNA(Sec) <-> diphosphate(3-) + AMP + L-seryl-tRNA(Sec)  (intracellular)
   Genes: SSIL_0093

17. L-Valine:tRNAVal ligase (AMP-forming) (MNXR50045_i), EC 6.1.1.9
   H(+) + diphosphate(3-) + AMP + L-valyl-tRNA(Val) <-> L-valine zwitterion + ATP + tRNA(Val)  (intracellular)
   Genes: SSIL_1381

18. L-Alanine:tRNA(Ala) ligase (AMP-forming) (MNXR39686_i), EC 6.1.1.7
   H(+) + diphosphate(3-) + AMP + Ala-tRNA(Ala) <-> ATP + L-alanine zwitterion + tRNA(Ala)  (intracellular)
   Genes: SSIL_1504

19. L-Lysine:tRNALys ligase (AMP-forming) (MNXR55679_i), EC 6.1.1.6
   H(+) + ATP + L-lysinium(1+) + MNXM95609 <-> diphosphate(3-) + AMP + L-lysyl-tRNA(Lys)  (intracellular)
   Genes: SSIL_0001

20. L-Leucine:tRNA(Leu) ligase (AMP-forming) (MNXR48611_i), EC 6.1.1.4
   H(+) + diphosphate(3-) + AMP + Leu-tRNA(Leu) <-> L-leucine zwitterion + ATP + tRNA(Leu)  (intracellular)
   Genes: SSIL_1116

21. L-Threonine:tRNA(Thr) ligase (AMP-forming) (MNXR48616_i), EC 6.1.1.3
   H(+) + diphosphate(3-) + AMP + L-threonyl-tRNA(Thr) <-> L-threonine zwitterion + ATP + tRNA(Thr)  (intracellular)
   Genes: SSIL_1205

22. L-Tryptophan -tRNA(Trp) ligase (AMP-forming) (MNXR48617_i), EC 6.1.1.2
   H(+) + diphosphate(3-) + AMP + L-tryptophyl-tRNA(Trp) <-> ATP + tRNA(Trp) + L-tryptophan zwitterion  (intracellular)
   Genes: SSIL_3236

23. L-Tyrosine:tRNA(Tyr) ligase (AMP-forming) (MNXR39679_i), EC 6.1.1.1
   H(+) + diphosphate(3-) + AMP + L-tyrosyl-tRNA(Tyr) <-> ATP + L-tyrosine zwitterion + tRNA(Tyr)  (intracellular)
   Genes: SSIL_1152

24. L-proline:tRNA(Pro) ligase (AMP-forming) (MNXR39691_i), EC 6.1.1.15
   H(+) + diphosphate(3-) + AMP + L-prolyl-tRNA(Pro) <-> L-proline + ATP + tRNA(Pro)  (intracellular)
   Genes: SSIL_2958